Exchange/demand reaction in Arthrobacter castelli DSM 16402
Subsystem of AGORA 1.03 Arthrobacter castelli DSM 16402, a genome-scale metabolic model of Arthrobacter castelli DSM 16402. It holds 141 reactions and 109 genes.

- ATP + H2O → ADP + H+ + phosphate in the cytosol. Demand for ATP, Cytosolic, no gene assigned.
- → DNA replication in the cytosol. DNA replication, encoded by g.207043.CDS.2046 and g.207043.CDS.1073 and g.207043.CDS.2428 and g.207043.CDS.197 and g.207043.CDS.3404 and unknown gene and g.207043.CDS.1289 and g.207043.CDS.3515 and g.207043.CDS.1987 and g.207043.CDS.1921 and g.207043.CDS.726 and g.207043.CDS.3692 and g.207043.CDS.2865 and g.207043.CDS.535 and g.207043.CDS.3018 and unknown gene and (g.207043.CDS.2786 or g.207043.CDS.2327) and g.207043.CDS.2203 and (g.207043.CDS.2732 or g.207043.CDS.82) and unknown gene and g.207043.CDS.3757 and g.207043.CDS.3675 and (g.207043.CDS.3231 or g.207043.CDS.2080).
- → Protein biosynthesis in the cytosol. Protein biosynthesis, encoded by g.207043.CDS.3900 and g.207043.CDS.574 and g.207043.CDS.326 and g.207043.CDS.3430 and g.207043.CDS.1481 and g.207043.CDS.3328 and g.207043.CDS.4162 and g.207043.CDS.3009 and g.207043.CDS.146 and g.207043.CDS.83 and g.207043.CDS.672 and g.207043.CDS.3234 and g.207043.CDS.739 and g.207043.CDS.549 and g.207043.CDS.349 and g.207043.CDS.3297 and g.207043.CDS.437 and g.207043.CDS.2166 and g.207043.CDS.1815 and g.207043.CDS.3911 and g.207043.CDS.148 and g.207043.CDS.282 and unknown gene and g.207043.CDS.102 and g.207043.CDS.3357 and (g.207043.CDS.1212 or g.207043.CDS.3095) and g.207043.CDS.4255 and g.207043.CDS.3265 and g.207043.CDS.3697 and g.207043.CDS.3750 and g.207043.CDS.3679 and unknown gene and g.207043.CDS.300 and g.207043.CDS.3571 and g.207043.CDS.781 and g.207043.CDS.177 and g.207043.CDS.3872 and g.207043.CDS.2275 and g.207043.CDS.548 and g.207043.CDS.3465 and g.207043.CDS.3577 and g.207043.CDS.3296 and g.207043.CDS.2593 and g.207043.CDS.413 and g.207043.CDS.3310 and g.207043.CDS.3183 and g.207043.CDS.2963 and unknown gene and g.207043.CDS.3676 and g.207043.CDS.3338 and g.207043.CDS.3942 and g.207043.CDS.3280 and g.207043.CDS.3599 and g.207043.CDS.3445 and g.207043.CDS.469 and g.207043.CDS.1587 and g.207043.CDS.4267 and g.207043.CDS.3835 and g.207043.CDS.3779 and g.207043.CDS.3208 and g.207043.CDS.3046 and g.207043.CDS.3066 and g.207043.CDS.3719 and g.207043.CDS.3464 and g.207043.CDS.3092 and g.207043.CDS.2216 and g.207043.CDS.3800 and g.207043.CDS.3028 and g.207043.CDS.3339 and g.207043.CDS.3294 and unknown gene and g.207043.CDS.3099 and g.207043.CDS.3802 and g.207043.CDS.3167 and g.207043.CDS.3121 and g.207043.CDS.3336 and g.207043.CDS.3837.
- → RNA transcription in the cytosol. RNA transcription, encoded by g.207043.CDS.3495 and g.207043.CDS.3873 and (g.207043.CDS.2533 or g.207043.CDS.3443 or g.207043.CDS.3150 or g.207043.CDS.860) and unknown gene and g.207043.CDS.1412 and g.207043.CDS.3381 and unknown gene and g.207043.CDS.425 and g.207043.CDS.3122 and unknown gene and g.207043.CDS.2183 and g.207043.CDS.170 and unknown gene.
Boundary reactions, cytosol, both ways: 4,5-dihydroxy-2,3-pentanedione; Produced biomass.
Boundary reactions, cytosol, leaves the system: L-homocysteine.
Boundary reactions, extracellular space, both ways: 2-Hydroxyphenylacetate; 3-methyl-2-oxopentanoate; 4-Aminobenzoate; 4-hydroxybenzoate; (4-hydroxyphenyl)acetaldehyde; acetate; acetoacetate; acetaldehyde; N-acetyl-D-glucosamine; Adenosine; 2-Oxoglutarate; L-alanine; L-alanyl-L-aspartate; L-alanyl-L-glutamine; L-alanyl-L-glutamate; L-alanylglycine; L-alanyl-L-histidine; L-alanyl-L-leucine; L-alanyl-L-threonine; Allantoin; L-arabinose; Arabinotriose; Arbutin; L-argininium(1+); Arsenobetaine; L-asparagine; L-aspartate(1-); Biotin; butyrate; calcium(2+); Cadmium; L-cysteinylglycine; Choline; Chloride; carbon dioxide; Co2+; cytosine; Cu2+; L-cysteine; Cytidine; 2-deoxyadenosine; Deoxycytidine; Deoxyguanosine; Deoxyinosine; 2-deoxy-D-ribose; Deoxyuridine; Fe2+; Fe3+; Formate; D-Fructose; Fumarate; D-Galactose; galactitol; D-Glucosamine; glycolaldehyde; D-glucose; L-glutamine; L-glutamate(1-); Glycine; Glycyl-L-asparagine; Glycyl-L-aspartate; glycine betaine; Glycerol; Glycerol 3-phosphate; Gly-Cys; Glycyl-L-glutamine; Glycyl-L-glutamate; Glycylleucine; Glycyl-L-methionine; Glycylphenylalanine; Glycylproline; Glycyl-L-tyrosine; Reduced glutathione; Guanine; proton; Water; Hg2+; L-histidine; Hypoxanthine; L-isoleucine; indole-3-acetate; myo-inositol; Inosine; potassium; (S)-lactate; Lactose; L-leucine; L-lysinium(1+); Maltose; Maltohexaose; maltotriose; D-Mannose; D-Methionine; L-methionine; L-methionyl-L-alanine; L-methionine-R-sulfoxide; L-Methionine Sulfoxide; magnesium; Mn2+; D-Mannitol; Sodium; Nicotinate; Ammonium; O2; octadecanoate (n-C18:0); Lead; L-phenylalanine; Protoheme; hydrogenphosphate; propionate; Diphosphate; L-proline; Pyridoxamine; Pyridoxal; Pyridoxine; D-ribose; Salicin; D-glucitol; L-serine; sulfate; Spermidine; Succinate; Sucrose; Thiamin; L-threonine; Thymidine; Trehalose; tyraminium; L-tyrosine; uracil; Uridine; L-valine; Xanthine; Zinc.